One subsystem of AGORA 1.03 Clostridium botulinum F str. 230613, a genome-scale metabolic model of Clostridium botulinum F str. 230613: 13 reactions and 20 genes.

1. 5aizc decarboxylase
   5-amino-1-(5-phospho-D-ribosyl)imidazole-4-carboxylate + H+ -> 5-amino-1-(5-phospho-D-ribosyl)imidazole + CO2  (cytosol)
   Genes: ((g.3249.peg.2934)) or ((g.3249.peg.2934))

2. Adenosine Deaminase, EC 3.5.4.4
   Adenosine + H2O + H+ -> Inosine + Ammonium  (cytosol)
   Genes: g.3249.peg.803 or g.3249.peg.886

3. Purine-Nucleoside Phosphorylase (Inosine), EC 2.4.2.1, 2.4.2.15
   Inosine + phosphate <-> Hypoxanthine + alpha-D-Ribose 1-phosphate  (cytosol)
   Genes: g.3249.peg.481

4. Purine-Nucleoside Phosphorylase (Deoxyinosine), EC 2.4.2.1, 2.4.2.4
   Deoxyinosine + phosphate <-> 2-Deoxy-D-ribose 1-phosphate + Hypoxanthine  (cytosol)
   Genes: g.3249.peg.481

5. Purine-Nucleoside Phosphorylase (Deoxyadenosine), EC 2.4.2.1
   2-deoxyadenosine + phosphate <-> 2-Deoxy-D-ribose 1-phosphate + Adenine  (cytosol)
   Genes: g.3249.peg.481

6. Purine-Nucleoside Phosphorylase (Deoxyguanosine), EC 2.4.2.1, 2.4.2.4
   Deoxyguanosine + phosphate <-> 2-Deoxy-D-ribose 1-phosphate + Guanine  (cytosol)
   Genes: g.3249.peg.481

7. Guanine Deaminase, EC 3.5.4.3
   Guanine + H2O + H+ -> Ammonium + Xanthine  (cytosol)
   Genes: g.3249.peg.803 or g.3249.peg.886

8. xanthine phosphoribosyltransferase, EC 2.4.2.22, 2.4.2.8
   5-Phospho-alpha-D-ribose 1-diphosphate + Xanthine -> Diphosphate + Xanthosine 5-phosphate  (cytosol)
   Genes: ((g.3249.peg.2784 or g.3249.peg.3228)) or ((g.3249.peg.741 or g.3249.peg.2979))

9. Xanthine:NAD+ Oxidoreductase
   H2O + NAD+ + Xanthine -> H+ + NADH + Urate  (cytosol)
   Genes: (g.3249.peg.2809 or g.3249.peg.925 or g.3249.peg.2355) and (g.3249.peg.48 or g.3249.peg.2153 or g.3249.peg.2931) and (g.3249.peg.147 or g.3249.peg.2897 or g.3249.peg.2613 or g.3249.peg.2513)

10. Purine-Nucleoside Phosphorylase (Guanosine), EC 2.4.2.1, 2.4.2.15
   Guanosine + phosphate <-> Guanine + alpha-D-Ribose 1-phosphate  (cytosol)
   Genes: g.3249.peg.481

11. adenosine hydrolase, EC 3.2.2.1, 3.2.2.7, 3.2.2.8
   Adenosine + H2O -> Adenine + D-ribose  (cytosol)
   Genes: g.3249.peg.1714

12. 5-Nucleotidase (IMP), EC 3.1.3.5, 3.1.3.99
   H2O + IMP -> Inosine + phosphate  (cytosol)

13. Ureidoglycine aminohydrolase
   H2O + Ureidoglycine <-> Ammonium + (-)-Ureidoglycolate  (cytosol)
   Genes: g.3249.peg.3520

Genes: g.3249.peg.2934, g.3249.peg.803, g.3249.peg.886, g.3249.peg.1714, g.3249.peg.481, g.3249.peg.3520, g.3249.peg.2784, g.3249.peg.3228, g.3249.peg.741, g.3249.peg.2979, g.3249.peg.2809, g.3249.peg.925, g.3249.peg.2355, g.3249.peg.48, g.3249.peg.2153, g.3249.peg.2931, g.3249.peg.147, g.3249.peg.2897, g.3249.peg.2613, g.3249.peg.2513

Subsystem: Purine catabolism